output_orthofinder_from_IAI1 (PaulineGHG/aucomana): peptidoglycan maturation (meso-diaminopimelate containing)
Organism: an organism or community that the file does not name
4 reactions and 9 genes.

reaction | equation | compartment | EC | gene rule | PMID
RXN-16649: beta-lactamase/D-alanine carboxypeptidase | a nascent peptidoglycan with (L-alanyl-γ-D-glutamyl-meso-2,6-diaminopimeloyl-D-alanyl-D-alanine) pentapeptide + H2O -> a nascent peptidoglycan with (L-alanyl-γ-D-glutamyl-meso-2,6-diaminopimeloyl-D-alanine) tetrapeptide + D-alanine | cytosol | - | (LF82_0085) or (LF82_0431) or (LF82_0432) or (LF82_0430) or (LF82_0429) or (LF82_0089) | -
RXN-16664: L,D-carboxypeptidase A | H2O + a nascent peptidoglycan with (L-alanyl-γ-D-glutamyl-meso-2,6-diaminopimeloyl-D-alanine) tetrapeptide -> a nascent peptidoglycan with (L-alanyl-γ-D-glutamyl-meso-2,6-diaminopimelate) tripeptide + D-alanine | cytosol | - | LF82_1171 | -
RXN-16650: fused glycosyl transferase; transpeptidase | a nascent peptidoglycan with (L-alanyl-γ-D-glutamyl-meso-2,6-diaminopimeloyl-D-alanyl-D-alanine) pentapeptide + ditrans,octacis-undecaprenyldiphospho-[(N-acetyl-β-D-glucosaminyl)-(1,4)-]-N-acetyl-α-D-muramoyl-L-alanyl-γ-D-glutamyl-meso-2,6-diaminopimeloyl-D-alanyl-D-alanine -> a nascent peptidoglycan with (L-alanyl-γ-D-glutamyl-meso-2,6-diaminopimeloyl-D-alanyl-D-alanine) pentapeptide + di-trans,octa-cis-undecaprenyl diphosphate | cytosol | - | (LF82_1391) or (LF82_1405) | -
RXN-16659: peptidoglycan transpeptidase (Gram-negative bacteria) | a peptidoglycan with (L-alanyl-γ-D-glutamyl-meso-2,6-diaminopimeloyl-D-alanine) tetrapeptide + a nascent peptidoglycan with (L-alanyl-γ-D-glutamyl-meso-2,6-diaminopimeloyl-D-alanyl-D-alanine) pentapeptide -> a nascent peptidoglycan with D,D cross-links (meso-diaminopimelate containing) + D-alanine | cytosol | - | (LF82_0085) or (LF82_0431) or (LF82_0432) or (LF82_0430) or (LF82_0429) or (LF82_0089) | -